# Metabolic pathways - Acidipropionibacterium acidipropionici ATCC 4875 (part 2 of 6)
KEGG pathway pbo01100
Organism: Acidipropionibacterium acidipropionici ATCC 4875 (Prokaryotes > Bacteria > Actinomycetota > Acidipropionibacterium)
Genes are placed on KEGG's reference pathway by orthology. The organism may not use every step.

## C1-unit interconversion, prokaryotes (module M00140, complete in this genome)
Step 4: 10-Formyltetrahydrofolate <=> Tetrahydrofolate. Tetrahydrofolate + Formate + ATP <=> ADP + Orthophosphate + 10-Formyltetrahydrofolate (R00943, EC 6.3.4.3). Catalysed by formate--tetrahydrofolate ligase: PACID_01400.

## UDP-Glc biosynthesis, Glc => UDP-Glc (module M00549, complete in this genome)
Step 1: alpha-D-Glucose <=> alpha-D-Glucose 6-phosphate. Reaction R01786 (PACID_12410), as in step 1 of module M00001. Alternatively: Reaction R02189 (PACID_06490), as in step 1 of module M00001.
Step 2: alpha-D-Glucose 6-phosphate <=> D-Glucose 1-phosphate. D-Glucose 1-phosphate <=> alpha-D-Glucose 6-phosphate (R00959, EC 5.4.2.2). Catalysed by phosphoglucomutase: pgm (PACID_19220).
Step 3: D-Glucose 1-phosphate <=> UDP-glucose. UTP + D-Glucose 1-phosphate <=> Diphosphate + UDP-glucose (R00289, EC 2.7.7.9). Catalysed by UTP--glucose-1-phosphate uridylyltransferase: PACID_09400.

## Glycine cleavage system (module M00621, complete in this genome)
Step 1: Glycine + Lipoylprotein <=> [Protein]-S8-aminomethyldihydrolipoyllysine + CO2 (R03425, EC 1.4.4.2). Catalysed by glycine cleavage system P protein (glycine dehydrogenase): gcsP (PACID_12690).
Step 2: [Protein]-S8-aminomethyldihydrolipoyllysine + Tetrahydrofolate <=> Dihydrolipoylprotein + 5,10-Methylenetetrahydrofolate + Ammonia (R04125, EC 2.1.2.10). Catalysed by glycine cleavage system T protein (aminomethyltransferase): gcsT (PACID_12710).
Step 3: Dihydrolipoylprotein <=> Lipoylprotein. Dihydrolipoylprotein + NAD+ <=> Lipoylprotein + NADH + H+ (R03815, EC 1.8.1.4). Catalysed by dihydrolipoyl dehydrogenase: PACID_16890.
Step 4: From the substrate of step 2: Glycine + Tetrahydrofolate <=> Ammonia + 5,10-Methylenetetrahydrofolate. Glycine + Tetrahydrofolate + NAD+ <=> 5,10-Methylenetetrahydrofolate + Ammonia + CO2 + NADH + H+ (R01221, EC 1.4.1.27). Catalysed by glycine cleavage system P protein (glycine dehydrogenase): gcsP; dihydrolipoyl dehydrogenase: PACID_16890; glycine cleavage system T protein (aminomethyltransferase): gcsT; glycine cleavage system H protein: PACID_12700, gcvH (PACID_16610).

## Leucine biosynthesis, 2-oxoisovalerate => 2-oxoisocaproate (module M00432, complete in this genome)
Step 1: 3-Methyl-2-oxobutanoic acid + Acetyl-CoA <=> alpha-Isopropylmalate. alpha-Isopropylmalate + CoA <=> Acetyl-CoA + 3-Methyl-2-oxobutanoic acid + H2O (R01213, EC 2.3.3.13). Catalysed by 2-isopropylmalate synthase: leuA (PACID_14380), PACID_20580.
Step 2: alpha-Isopropylmalate => (2R,3S)-3-Isopropylmalate. alpha-Isopropylmalate <=> 2-Isopropylmaleate + H2O (R03968, EC 4.2.1.33). Catalysed by 3-isopropylmalate/(R)-2-methylmalate dehydratase large subunit: PACID_20510; 3-isopropylmalate/(R)-2-methylmalate dehydratase small subunit: leuD (PACID_20500). Then: (2R,3S)-3-Isopropylmalate <=> 2-Isopropylmaleate + H2O (R04001, EC 4.2.1.33). Catalysed by 3-isopropylmalate/(R)-2-methylmalate dehydratase large subunit: PACID_20510; 3-isopropylmalate/(R)-2-methylmalate dehydratase small subunit: leuD.
Step 3: (2R,3S)-3-Isopropylmalate <=> 4-Methyl-2-oxopentanoate. (2R,3S)-3-Isopropylmalate + NAD+ <=> (2S)-2-Isopropyl-3-oxosuccinate + NADH + H+ (R04426, EC 1.1.1.85). Catalysed by 3-isopropylmalate dehydrogenase: leuB (PACID_20600). Then: 4-Methyl-2-oxopentanoate + CO2 <=> (2S)-2-Isopropyl-3-oxosuccinate (R01652). Non-enzymatic.

## Pyruvate oxidation, pyruvate => acetyl-CoA (module M00307, complete in this genome)
Step 1: Pyruvate + Thiamin diphosphate => 2-(alpha-Hydroxyethyl)thiamine diphosphate. Pyruvate + Thiamin diphosphate <=> 2-(alpha-Hydroxyethyl)thiamine diphosphate + CO2 (R00014, EC 1.2.4.1, 2.2.1.6). Catalysed by pyruvate dehydrogenase E1 component: aceE (PACID_15020); acetolactate synthase I/II/III large subunit: PACID_00370, PACID_20670; acetolactate synthase I/III small subunit: ilvH.
Step 2: 2-(alpha-Hydroxyethyl)thiamine diphosphate + Enzyme N6-(lipoyl)lysine <=> [Dihydrolipoyllysine-residue acetyltransferase] S-acetyldihydrolipoyllysine + Thiamin diphosphate (R03270, EC 1.2.4.1). Catalysed by pyruvate dehydrogenase E1 component: aceE.
Step 3: [Dihydrolipoyllysine-residue acetyltransferase] S-acetyldihydrolipoyllysine => Acetyl-CoA + Enzyme N6-(dihydrolipoyl)lysine. Acetyl-CoA + Enzyme N6-(dihydrolipoyl)lysine <=> CoA + [Dihydrolipoyllysine-residue acetyltransferase] S-acetyldihydrolipoyllysine (R02569, EC 2.3.1.12). Catalysed by pyruvate dehydrogenase E2 component (dihydrolipoyllysine-residue acetyltransferase): PACID_12130.
- Alternative to steps 1-3: Pyruvate <=> Acetyl-CoA. Pyruvate + CoA + NAD+ <=> Acetyl-CoA + CO2 + NADH + H+ (R00209, EC 1.2.1.104). Catalysed by pyruvate dehydrogenase E1 component: aceE; dihydrolipoyl dehydrogenase: PACID_16890; pyruvate dehydrogenase E2 component (dihydrolipoyllysine-residue acetyltransferase): PACID_12130. Alternatively: 2 Reduced ferredoxin + Acetyl-CoA + CO2 + 2 H+ <=> 2 Oxidized ferredoxin + Pyruvate + CoA (R01196, EC 1.2.7.1, 1.2.7.11). Catalysed by 2-oxoglutarate/2-oxoacid ferredoxin oxidoreductase subunit alpha: PACID_26150; 2-oxoglutarate/2-oxoacid ferredoxin oxidoreductase subunit beta: PACID_26160; pyruvate-ferredoxin/flavodoxin oxidoreductase: nifJ (PACID_05170). Alternatively: Pyruvate + CoA + Oxidized flavodoxin <=> Acetyl-CoA + CO2 + Reduced flavodoxin (R10866, EC 1.2.8.1). Catalysed by pyruvate-ferredoxin/flavodoxin oxidoreductase: nifJ.
Step 4: Enzyme N6-(dihydrolipoyl)lysine <=> Enzyme N6-(lipoyl)lysine. Reaction R07618 (PACID_16890), as in step 6 of module M00009.

## dTDP-L-Rha biosynthesis, Glc-1P => dTDP-L-Rha (module M00793, complete in this genome)
Step 1: D-Glucose 1-phosphate <=> dTDP-glucose. dTTP + D-Glucose 1-phosphate <=> Diphosphate + dTDP-glucose (R02328, EC 2.7.7.24). Catalysed by glucose-1-phosphate thymidylyltransferase: rfbA (PACID_05770), PACID_26590.
Step 2: dTDP-glucose <=> dTDP-4-oxo-6-deoxy-D-glucose. dTDP-glucose <=> dTDP-4-oxo-6-deoxy-D-glucose + H2O (R06513, EC 4.2.1.46). Catalysed by dTDP-glucose 4,6-dehydratase: rfbB (PACID_05760).
Step 3: dTDP-4-oxo-6-deoxy-D-glucose <=> dTDP-4-dehydro-beta-L-rhamnose (R06514, EC 5.1.3.13). Catalysed by dTDP-4-dehydrorhamnose 3,5-epimerase/reductase: rfbC (PACID_05750).
Step 4: dTDP-4-dehydro-beta-L-rhamnose <=> dTDP-L-rhamnose. dTDP-L-rhamnose + NADP+ <=> dTDP-4-dehydro-beta-L-rhamnose + NADPH + H+ (R02777, EC 1.1.1.133). Catalysed by dTDP-4-dehydrorhamnose 3,5-epimerase/reductase: rfbC.

## Lipoic acid biosynthesis, plants and bacteria, octanoyl-ACP => dihydrolipoyl-E2/H (module M00881, complete in this genome)
Step 1: Octanoyl-[acp] <=> [Lipoyl-carrier protein E2]-N6-octanoyl-L-lysine. Octanoyl-[acp] + Lipoyl-carrier protein E2 <=> [Lipoyl-carrier protein E2]-N6-octanoyl-L-lysine + Acyl-carrier protein (R12427, EC 2.3.1.181). Catalysed by lipoyl(octanoyl) transferase: lipB (PACID_12120).
Step 2: [Lipoyl-carrier protein E2]-N6-octanoyl-L-lysine <=> Enzyme N6-(dihydrolipoyl)lysine. [Lipoyl-carrier protein E2]-N6-octanoyl-L-lysine + [Fe-S] cluster scaffold protein carrying a [4Fe-4S]2+ cluster + 2 S-Adenosyl-L-methionine + 2 Reduced [2Fe-2S] ferredoxin + 8 H+ <=> Enzyme N6-(dihydrolipoyl)lysine + [Fe-S] cluster scaffold protein + 2 Hydrogen sulfide + 4 Fe2+ + 2 L-Methionine + 2 5'-Deoxyadenosine + 2 Oxidized [2Fe-2S] ferredoxin (R12423, EC 2.8.1.8). Catalysed by lipoyl synthase: lipA (PACID_12090).
Step 3: From the substrate of step 1: Octanoyl-[acp] <=> [Glycine cleavage system H]-N6-octanoyl-L-lysine. Octanoyl-[acp] + Glycine cleavage system H <=> [Glycine cleavage system H]-N6-octanoyl-L-lysine + Acyl-carrier protein (R12428, EC 2.3.1.181). Catalysed by lipoyl(octanoyl) transferase: lipB.
Step 4: [Glycine cleavage system H]-N6-octanoyl-L-lysine <=> Dihydrolipoylprotein. [Glycine cleavage system H]-N6-octanoyl-L-lysine + [Fe-S] cluster scaffold protein carrying a [4Fe-4S]2+ cluster + 2 S-Adenosyl-L-methionine + 2 Reduced [2Fe-2S] ferredoxin + 8 H+ <=> Dihydrolipoylprotein + [Fe-S] cluster scaffold protein + 2 Hydrogen sulfide + 4 Fe2+ + 2 L-Methionine + 2 5'-Deoxyadenosine + 2 Oxidized [2Fe-2S] ferredoxin (R12424, EC 2.8.1.8). Catalysed by lipoyl synthase: lipA.

## Proline metabolism (module M00972, complete in this genome)
Step 1: L-Ornithine <=> L-Glutamate 5-semialdehyde. L-Ornithine + 2-Oxoglutarate <=> L-Glutamate 5-semialdehyde + L-Glutamate (R00667, EC 2.6.1.13). Catalysed by ornithine--oxo-acid transaminase: PACID_17250.
Step 2: L-Glutamate 5-semialdehyde <=> (S)-1-Pyrroline-5-carboxylate. L-Glutamate 5-semialdehyde <=> (S)-1-Pyrroline-5-carboxylate + H2O (R03314). Non-enzymatic.
Step 3: (S)-1-Pyrroline-5-carboxylate <=> L-Proline. L-Proline + NAD+ <=> (S)-1-Pyrroline-5-carboxylate + NADH + H+ (R01248, EC 1.5.1.2). Catalysed by pyrroline-5-carboxylate reductase: PACID_06760, proC (PACID_28030). Alternatively: L-Proline + NADP+ <=> (S)-1-Pyrroline-5-carboxylate + NADPH + H+ (R01251, EC 1.5.1.2). Catalysed by pyrroline-5-carboxylate reductase: PACID_06760, proC.
Step 4: L-Proline <=> (S)-1-Pyrroline-5-carboxylate. L-Proline + Quinone <=> (S)-1-Pyrroline-5-carboxylate + Hydroquinone (R01253, EC 1.5.5.2). Catalysed by proline dehydrogenase: PACID_28060; RHH-type transcriptional regulator, proline utilization regulon repressor / proline dehydrogenase / delta 1-pyrroline-5-carboxylate dehydrogenase: PACID_11380.

## Serine biosynthesis, glycerate-3P => serine (module M00020, complete in this genome)
Step 1: 3-Phospho-D-glycerate <=> 3-Phosphonooxypyruvate. 3-Phospho-D-glycerate + NAD+ <=> 3-Phosphonooxypyruvate + NADH + H+ (R01513, EC 1.1.1.95). Catalysed by D-3-phosphoglycerate dehydrogenase / 2-oxoglutarate reductase: PACID_08240, PACID_19890, PACID_31600.
Step 2: 3-Phosphonooxypyruvate <=> O-Phospho-L-serine. O-Phospho-L-serine + 2-Oxoglutarate <=> 3-Phosphonooxypyruvate + L-Glutamate (R04173, EC 2.6.1.52). Catalysed by phosphoserine aminotransferase: PACID_09240.
Step 3: O-Phospho-L-serine <=> L-Serine. O-Phospho-L-serine + H2O <=> L-Serine + Orthophosphate (R00582, EC 3.1.3.3). Catalysed by phosphoserine phosphatase: PACID_06970.

## C10-C20 isoprenoid biosynthesis, bacteria (module M00364, complete in this genome)
Step 1: Dimethylallyl diphosphate + Isopentenyl diphosphate <=> Geranyl diphosphate. Dimethylallyl diphosphate + Isopentenyl diphosphate <=> Diphosphate + Geranyl diphosphate (R01658, EC 2.5.1.1). Catalysed by geranylgeranyl diphosphate synthase, type I: PACID_12520.
Step 2: Geranyl diphosphate + Isopentenyl diphosphate <=> trans,trans-Farnesyl diphosphate. Geranyl diphosphate + Isopentenyl diphosphate <=> Diphosphate + trans,trans-Farnesyl diphosphate (R02003, EC 2.5.1.10). Catalysed by geranylgeranyl diphosphate synthase, type I: PACID_12520.
Step 3: trans,trans-Farnesyl diphosphate + Isopentenyl diphosphate <=> Geranylgeranyl diphosphate. trans,trans-Farnesyl diphosphate + Isopentenyl diphosphate <=> Diphosphate + Geranylgeranyl diphosphate (R02061, EC 2.5.1.29). Catalysed by geranylgeranyl diphosphate synthase, type I: PACID_12520.

## Proline biosynthesis, glutamate => proline (module M00015, complete in this genome)
Step 1: L-Glutamate <=> L-Glutamyl 5-phosphate. ATP + L-Glutamate <=> ADP + L-Glutamyl 5-phosphate (R00239, EC 2.7.2.11). Catalysed by glutamate 5-kinase: proB (PACID_13350).
Step 2: L-Glutamyl 5-phosphate <=> L-Glutamate 5-semialdehyde. L-Glutamate 5-semialdehyde + Orthophosphate + NADP+ <=> L-Glutamyl 5-phosphate + NADPH + H+ (R03313, EC 1.2.1.41). Catalysed by glutamate-5-semialdehyde dehydrogenase: proA (PACID_13360).
Step 3: L-Glutamate 5-semialdehyde <=> (S)-1-Pyrroline-5-carboxylate. L-Glutamate 5-semialdehyde <=> (S)-1-Pyrroline-5-carboxylate + H2O (R03314). Non-enzymatic.
Step 4: (S)-1-Pyrroline-5-carboxylate <=> L-Proline. Reaction R01251 (PACID_06760, proC), as in step 3 of module M00972.

## Betaine biosynthesis, choline => betaine (module M00555, complete in this genome)
Step 1: Choline <=> Betaine aldehyde. Choline + Acceptor <=> Betaine aldehyde + Reduced acceptor (R01025, EC 1.1.99.1). Catalysed by choline dehydrogenase: betA (PACID_07730).
Step 2: Betaine aldehyde <=> Betaine. Betaine aldehyde + NAD+ + H2O <=> Betaine + NADH + 2 H+ (R02565, EC 1.2.1.8). Catalysed by betaine-aldehyde dehydrogenase: gbsA (PACID_07740). Alternatively: Betaine aldehyde + NADP+ + H2O <=> Betaine + NADPH + 2 H+ (R02566, EC 1.2.1.8). Catalysed by betaine-aldehyde dehydrogenase: gbsA.

## Arginine biosynthesis, ornithine => arginine (module M00844, complete in this genome)
Step 1: Carbamoyl phosphate + L-Ornithine <=> L-Citrulline. Carbamoyl phosphate + L-Ornithine <=> Orthophosphate + L-Citrulline (R01398, EC 2.1.3.3). Catalysed by ornithine carbamoyltransferase: PACID_20310.
Step 2: L-Citrulline + L-Aspartate <=> N-(L-Arginino)succinate. ATP + L-Citrulline + L-Aspartate <=> AMP + Diphosphate + N-(L-Arginino)succinate (R01954, EC 6.3.4.5). Catalysed by argininosuccinate synthase: PACID_30900.
Step 3: N-(L-Arginino)succinate <=> L-Arginine + Fumarate. N-(L-Arginino)succinate <=> Fumarate + L-Arginine (R01086, EC 4.3.2.1). Catalysed by argininosuccinate lyase: arlY (PACID_20300).

## GDP-Man biosynthesis, Fru-6P => GDP-Man (module M01000, complete in this genome)
Step 1: D-Fructose 6-phosphate <=> D-Mannose 6-phosphate. D-Mannose 6-phosphate <=> D-Fructose 6-phosphate (R00772, EC 5.3.1.8). Catalysed by mannose-6-phosphate isomerase: manA (PACID_03660), PACID_09040.
Step 2: D-Mannose 6-phosphate <=> D-Mannose 1-phosphate (R01818, EC 5.4.2.8). Catalysed by phosphomannomutase: PACID_24310.
Step 3: D-Mannose 1-phosphate <=> GDP-mannose. GTP + D-Mannose 1-phosphate <=> Diphosphate + GDP-mannose (R00885, EC 2.7.7.13). Catalysed by mannose-1-phosphate guanylyltransferase: PACID_24090.

## Cysteine biosynthesis, serine => cysteine (module M00021, complete in this genome)
Step 1: L-Serine <=> O-Acetyl-L-serine. L-Serine + Acetyl-CoA <=> O-Acetyl-L-serine + CoA (R00586, EC 2.3.1.30). Catalysed by serine O-acetyltransferase: PACID_19440, cysE (PACID_24870).
Step 2: O-Acetyl-L-serine + Hydrogen sulfide <=> L-Cysteine. O-Acetyl-L-serine + Hydrogen sulfide <=> L-Cysteine + Acetate (R00897, EC 2.5.1.47). Catalysed by cysteine synthase: cysK (PACID_18580).

## Glycogen degradation, glycogen => glucose-6P (module M00855, complete in this genome)
Step 1: Starch <=> D-Glucose 1-phosphate. Starch + Orthophosphate <=> Amylose + D-Glucose 1-phosphate (R02111, EC 2.4.1.1). Catalysed by glycogen phosphorylase: glgP (PACID_19130); 4-alpha-glucanotransferase: PACID_23940; glycogen debranching enzyme: PACID_19100.
Step 2: D-Glucose 1-phosphate <=> D-Glucose 6-phosphate (R08639, EC 5.4.2.2). Catalysed by phosphoglucomutase: pgm.

## Reductive citrate cycle (Arnon-Buchanan cycle) (module M00173, partly present)
Step 1: Acetyl-CoA <=> Pyruvate. Reaction R01196 (PACID_26150, PACID_26160, nifJ), as in the alternative to steps 1-3 of module M00307. Alternatively: Reaction R10866 (nifJ), as in the alternative to steps 1-3 of module M00307.
Step 2: Pyruvate <=> Phosphoenolpyruvate. ATP + Pyruvate + Orthophosphate <=> AMP + Phosphoenolpyruvate + Diphosphate (R00206, EC 2.7.9.1). Catalysed by pyruvate, orthophosphate dikinase: PACID_07000.
Step 3: Phosphoenolpyruvate <=> Oxaloacetate. Reaction R00345. No gene is listed for this step.
- Alternative to steps 2-3: Pyruvate <=> Oxaloacetate. ATP + Pyruvate + HCO3- <=> ADP + Orthophosphate + Oxaloacetate (R00344, EC 6.4.1.1). Catalysed by pyruvate carboxylase: PACID_00400.
Step 4: Oxaloacetate <=> (S)-Malate. Reaction R00342 (mdh), as in step 10 of module M00009.
Step 5: (S)-Malate <=> Fumarate. Reaction R01082 (fumC), as in step 9 of module M00009.
Step 6: Fumarate <=> Succinate. Reaction R02164 (sdhA, PACID_21320, PACID_18420, PACID_21310, sdhC, PACID_21330), as in step 8 of module M00009.
Step 7: Succinate <=> Succinyl-CoA. Reaction R00405 (sucD, sucC), as in step 7 of module M00009.
Step 8: Succinyl-CoA <=> 2-Oxoglutarate. Reaction R01197 (PACID_26150, PACID_26160), as in the alternative to steps 4-5 of module M00009.
Step 9: 2-Oxoglutarate <=> Isocitrate. Reaction R00267 (PACID_24540), as in step 3 of module M00009.
Step 10: Isocitrate <=> cis-Aconitate. Reaction R01900 (acnA), as in step 2 of module M00009.
Step 11: cis-Aconitate <=> Citrate. Reaction R01325 (acnA), as in step 2 of module M00009.
Step 12: Citrate <=> (3S)-Citryl-CoA. Reaction R01322. No gene is listed for this step.
Step 13: (3S)-Citryl-CoA <=> Oxaloacetate + Acetyl-CoA. Reaction R00354. No gene is listed for this step.

## Tetrahydrofolate biosynthesis, GTP => THF (module M00126, partly present)
Step 1: GTP <=> Formamidopyrimidine nucleoside triphosphate. GTP + H2O <=> Formamidopyrimidine nucleoside triphosphate (R00428, EC 3.5.4.16). Catalysed by GTP cyclohydrolase IA: folE (PACID_28480).
Step 2: Formamidopyrimidine nucleoside triphosphate <=> 2,5-Diaminopyrimidine nucleoside triphosphate. Formamidopyrimidine nucleoside triphosphate + H2O <=> 2,5-Diaminopyrimidine nucleoside triphosphate + Formate (R05046, EC 3.5.4.16). Catalysed by GTP cyclohydrolase IA: folE.
Step 3: 2,5-Diaminopyrimidine nucleoside triphosphate <=> 2,5-Diamino-6-(5'-triphosphoryl-3',4'-trihydroxy-2'-oxopentyl)-amino-4-oxopyrimidine (R05048, EC 3.5.4.16). Catalysed by GTP cyclohydrolase IA: folE.
Step 4: 2,5-Diamino-6-(5'-triphosphoryl-3',4'-trihydroxy-2'-oxopentyl)-amino-4-oxopyrimidine <=> 7,8-Dihydroneopterin 3'-triphosphate. 7,8-Dihydroneopterin 3'-triphosphate + H2O <=> 2,5-Diamino-6-(5'-triphosphoryl-3',4'-trihydroxy-2'-oxopentyl)-amino-4-oxopyrimidine (R04639, EC 3.5.4.16). Catalysed by GTP cyclohydrolase IA: folE.
Step 5: 7,8-Dihydroneopterin 3'-triphosphate <=> Dihydroneopterin phosphate. Reaction R04638. No gene is listed for this step.
Step 6: Dihydroneopterin phosphate <=> 7,8-Dihydroneopterin. Reaction R04621. No gene is listed for this step.
Step 7: 7,8-Dihydroneopterin <=> 6-(Hydroxymethyl)-7,8-dihydropterin. 7,8-Dihydroneopterin <=> Glycolaldehyde + 6-(Hydroxymethyl)-7,8-dihydropterin (R03504, EC 4.1.2.25). Catalysed by 7,8-dihydroneopterin aldolase/epimerase/oxygenase: folB (PACID_28460).
Step 8: 6-(Hydroxymethyl)-7,8-dihydropterin <=> 6-Hydroxymethyl-7,8-dihydropterin diphosphate. ATP + 6-(Hydroxymethyl)-7,8-dihydropterin <=> AMP + 6-Hydroxymethyl-7,8-dihydropterin diphosphate (R03503, EC 2.7.6.3). Catalysed by 2-amino-4-hydroxy-6-hydroxymethyldihydropteridine diphosphokinase: folK (PACID_28450).
Step 9: From the product of step 7: 6-(Hydroxymethyl)-7,8-dihydropterin <=> Dihydropteroate. 6-(Hydroxymethyl)-7,8-dihydropterin + 4-Aminobenzoate <=> Dihydropteroate + H2O (R03066, EC 2.5.1.15). Catalysed by dihydropteroate synthase: PACID_08730, folP (PACID_28470).
Step 10: From the product of step 8: 6-Hydroxymethyl-7,8-dihydropterin diphosphate <=> Dihydropteroate. 6-Hydroxymethyl-7,8-dihydropterin diphosphate + 4-Aminobenzoate <=> Diphosphate + Dihydropteroate (R03067, EC 2.5.1.15). Catalysed by dihydropteroate synthase: PACID_08730, folP.
Step 11: Dihydropteroate <=> Dihydrofolate. ATP + Dihydropteroate + L-Glutamate <=> ADP + Orthophosphate + Dihydrofolate (R02237, EC 6.3.2.12, 6.3.2.17). Catalysed by dihydrofolate synthase / folylpolyglutamate synthase: PACID_13240.
Step 12: Dihydrofolate <=> Tetrahydrofolate. Tetrahydrofolate + NAD+ <=> Dihydrofolate + NADH + H+ (R00936, EC 1.5.1.3). Catalysed by dihydrofolate reductase: PACID_23820. Alternatively: Tetrahydrofolate + NADP+ <=> Dihydrofolate + NADPH + H+ (R00939, EC 1.5.1.3). Catalysed by dihydrofolate reductase: PACID_23820.

## Cobalamin biosynthesis, anaerobic, uroporphyrinogen III => sirohydrochlorin => cobyrinate a,c-diamide (module M00924, partly present)
Step 1: Uroporphyrinogen III <=> Precorrin 2. 2 S-Adenosyl-L-methionine + Uroporphyrinogen III <=> 2 S-Adenosyl-L-homocysteine + Precorrin 2 (R03194, EC 2.1.1.107). Catalysed by uroporphyrin-III C-methyltransferase: cobA (PACID_08940); uroporphyrinogen III methyltransferase / synthase: PACID_27990.
Step 2: Precorrin 2 <=> Sirohydrochlorin. Reaction R03947. No gene is listed for this step.
Step 3: Sirohydrochlorin <=> Cobalt-sirohydrochlorin. Sirohydrochlorin + Cobalt ion <=> Cobalt-sirohydrochlorin + 2 H+ (R05807, EC 4.99.1.3). Catalysed by sirohydrochlorin cobaltochelatase: PACID_08840.
Step 4: Cobalt-sirohydrochlorin <=> Cobalt-factor III. Cobalt-sirohydrochlorin + S-Adenosyl-L-methionine <=> Cobalt-factor III + S-Adenosyl-L-homocysteine (R05808, EC 2.1.1.151). Catalysed by precorrin-2/cobalt-factor-2 C20-methyltransferase: PACID_08810.
Step 5: Cobalt-factor III <=> Cobalt-precorrin 4. S-Adenosyl-L-methionine + Cobalt-factor III + Reduced acceptor <=> S-Adenosyl-L-homocysteine + Cobalt-precorrin 4 + Acceptor (R11580, EC 2.1.1.272). Catalysed by cobalt-precorrin 5A hydrolase / cobalt-factor III methyltransferase / precorrin-3B C17-methyltransferase: cobJ (PACID_08830).
Step 6: Cobalt-precorrin 4 <=> Cobalt-precorrin 5A. Cobalt-precorrin 4 + S-Adenosyl-L-methionine <=> Cobalt-precorrin 5A + S-Adenosyl-L-homocysteine (R05810, EC 2.1.1.271). Catalysed by precorrin-4/cobalt-precorrin-4 C11-methyltransferase: PACID_08820.
Step 7: Cobalt-precorrin 5A <=> Cobalt-precorrin 5B. Cobalt-precorrin 5A + H2O <=> Cobalt-precorrin 5B + Acetaldehyde (R07772, EC 3.7.1.12). Catalysed by cobalt-precorrin 5A hydrolase / cobalt-factor III methyltransferase / precorrin-3B C17-methyltransferase: cobJ.
Step 8: Cobalt-precorrin 5B <=> Cobalt-precorrin 6. Reaction R07773. No gene is listed for this step.
Step 9: Cobalt-precorrin 6 <=> Cobalt-dihydro-precorrin 6. Cobalt-precorrin 6 + NADH + H+ <=> Cobalt-dihydro-precorrin 6 + NAD+ (R05812, EC 1.3.1.106). Catalysed by precorrin-6A/cobalt-precorrin-6A reductase: PACID_08950.
Step 10: Cobalt-dihydro-precorrin 6 <=> Cobalt-precorrin 7. Cobalt-dihydro-precorrin 6 + S-Adenosyl-L-methionine <=> Cobalt-precorrin 7 + S-Adenosyl-L-homocysteine + CO2 (R07774, EC 2.1.1.196). Catalysed by precorrin-6B C5,15-methyltransferase / cobalt-precorrin-6B C5,C15-methyltransferase: cbiT (PACID_08910).
Step 11: Cobalt-precorrin 7 <=> Cobalt-precorrin 8. Cobalt-precorrin 7 + S-Adenosyl-L-methionine <=> Cobalt-precorrin 8 + S-Adenosyl-L-homocysteine (R07775, EC 2.1.1.289). Catalysed by precorrin-6B C5,15-methyltransferase / cobalt-precorrin-6B C5,C15-methyltransferase: cbiT.
Step 12: Cobalt-precorrin 8 <=> Cobyrinate (R05814, EC 5.4.99.60). Catalysed by precorrin-8X/cobalt-precorrin-8 methylmutase: cobH (PACID_08860).
Step 13: Cobyrinate <=> Cob(II)yrinate a,c diamide. Cobyrinate + 2 L-Glutamine + 2 ATP + 2 H2O <=> Cob(II)yrinate a,c diamide + 2 L-Glutamate + 2 ADP + 2 Orthophosphate (R05815, EC 6.3.5.11). Catalysed by cobyrinic acid a,c-diamide synthase: cobB (PACID_08930).

## Heme biosynthesis, plants and bacteria, glutamate => heme (module M00121, partly present)
Step 1: L-Glutamate <=> L-Glutamyl-tRNA(Glu). tRNA(Glu) + L-Glutamate + ATP <=> L-Glutamyl-tRNA(Glu) + Diphosphate + AMP (R05578, EC 6.1.1.17). Catalysed by glutamyl-tRNA synthetase: PACID_20770, PACID_25780.
Step 2: L-Glutamyl-tRNA(Glu) <=> (S)-4-Amino-5-oxopentanoate. L-Glutamyl-tRNA(Glu) + NADPH + H+ <=> (S)-4-Amino-5-oxopentanoate + tRNA(Glu) + NADP+ (R04109, EC 1.2.1.70). Catalysed by glutamyl-tRNA reductase: PACID_28140.
Step 3: (S)-4-Amino-5-oxopentanoate <=> 5-Aminolevulinate. 5-Aminolevulinate <=> (S)-4-Amino-5-oxopentanoate (R02272, EC 5.4.3.8). Catalysed by glutamate-1-semialdehyde 2,1-aminomutase: gsa (PACID_28210).
Step 4: 5-Aminolevulinate <=> Porphobilinogen. 2 5-Aminolevulinate <=> Porphobilinogen + 2 H2O (R00036, EC 4.2.1.24). Catalysed by porphobilinogen synthase: PACID_28200.
Step 5: Porphobilinogen <=> Hydroxymethylbilane. 4 Porphobilinogen + H2O <=> Hydroxymethylbilane + 4 Ammonia (R00084, EC 2.5.1.61). Catalysed by hydroxymethylbilane synthase: PACID_28170.
Step 6: Hydroxymethylbilane <=> Uroporphyrinogen III. Hydroxymethylbilane <=> Uroporphyrinogen III + H2O (R03165, EC 4.2.1.75). Catalysed by uroporphyrinogen-III synthase: PACID_11840, PACID_28190; uroporphyrinogen III methyltransferase / synthase: PACID_27990.
Step 7: Uroporphyrinogen III <=> Coproporphyrinogen III. Uroporphyrinogen III <=> Coproporphyrinogen III + 4 CO2 (R03197, EC 4.1.1.37). Catalysed by uroporphyrinogen decarboxylase: PACID_28150.
Step 8: Coproporphyrinogen III <=> Protoporphyrinogen IX. Reaction R03220 or R06895. No gene is listed for this step.
Step 9: Protoporphyrinogen IX <=> Protoporphyrin. Protoporphyrinogen IX + 3 Oxygen <=> Protoporphyrin + 3 Hydrogen peroxide (R03222, EC 1.3.3.4). Catalysed by protoporphyrinogen/coproporphyrinogen III oxidase: PACID_28160, PACID_31130.
Step 10: Protoporphyrin <=> Heme. Protoporphyrin + Fe2+ <=> Heme + 2 H+ (R00310, EC 4.98.1.1). Catalysed by protoporphyrin/coproporphyrin ferrochelatase: PACID_28130.

## Cobalamin biosynthesis, cobyrinate a,c-diamide => cobalamin (module M00122, partly present)
Step 1: Cob(II)yrinate a,c diamide <=> Adenosyl cobyrinate a,c diamide. 2 ATP + 2 Cob(II)yrinate a,c diamide + [Reduced NADPH---hemoprotein reductase] <=> 2 Triphosphate + 2 Adenosyl cobyrinate a,c diamide + [Oxidized NADPH---hemoprotein reductase] (R12184, EC 2.5.1.17). Catalysed by cob(I)alamin adenosyltransferase: PACID_19320; cob(I)alamin adenosyltransferase: cobO (PACID_08920).
Step 2: Adenosyl cobyrinate a,c diamide <=> Adenosyl cobyrinate hexaamide. Adenosyl cobyrinate a,c diamide + 4 L-Glutamine + 4 ATP + 4 H2O <=> Adenosyl cobyrinate hexaamide + 4 L-Glutamate + 4 Orthophosphate + 4 ADP (R05225, EC 6.3.5.10). Catalysed by adenosylcobyric acid synthase: cobQ (PACID_08800).
Step 3: Adenosyl cobyrinate hexaamide <=> Adenosyl cobinamide. ATP + Adenosyl cobyrinate hexaamide + (R)-1-Aminopropan-2-ol <=> ADP + Orthophosphate + Adenosyl cobinamide (R07302, EC 6.3.1.10). Catalysed by adenosylcobinamide-phosphate synthase: cobD (PACID_08790).
Step 4: Adenosyl cobinamide <=> Adenosyl cobinamide phosphate. Adenosyl cobinamide + ATP <=> Adenosyl cobinamide phosphate + ADP (R05221, EC 2.7.1.156). Catalysed by adenosylcobinamide kinase / adenosylcobinamide-phosphate guanylyltransferase: PACID_08970. Alternatively: Adenosyl cobinamide + GTP <=> Adenosyl cobinamide phosphate + GDP (R06558, EC 2.7.1.156). Catalysed by adenosylcobinamide kinase / adenosylcobinamide-phosphate guanylyltransferase: PACID_08970.
- Alternative to steps 3-4: Adenosyl cobyrinate hexaamide <=> Adenosyl cobinamide phosphate. Adenosyl cobyrinate hexaamide + D-1-Aminopropan-2-ol O-phosphate + ATP <=> Adenosyl cobinamide phosphate + ADP + Orthophosphate (R06529, EC 6.3.1.10). Catalysed by adenosylcobinamide-phosphate synthase: cobD.
Step 5: Adenosyl cobinamide phosphate <=> Adenosine-GDP-cobinamide. Adenosyl cobinamide phosphate + GTP <=> Adenosine-GDP-cobinamide + Diphosphate (R05222, EC 2.7.7.62). Catalysed by adenosylcobinamide kinase / adenosylcobinamide-phosphate guanylyltransferase: PACID_08970.
Step 6: New starting compound: Dimethylbenzimidazole <=> N1-(5-Phospho-alpha-D-ribosyl)-5,6-dimethylbenzimidazole. Nicotinate D-ribonucleotide + Dimethylbenzimidazole <=> Nicotinate + N1-(5-Phospho-alpha-D-ribosyl)-5,6-dimethylbenzimidazole + H+ (R04148, EC 2.4.2.21). Catalysed by nicotinate-nucleotide--dimethylbenzimidazole phosphoribosyltransferase: PACID_08960.
Step 7: N1-(5-Phospho-alpha-D-ribosyl)-5,6-dimethylbenzimidazole <=> alpha-Ribazole. Reaction R04594. No gene is listed for this step.
Step 8: Adenosine-GDP-cobinamide + alpha-Ribazole <=> Cobamide coenzyme. Cobamide coenzyme + GMP <=> Adenosine-GDP-cobinamide + alpha-Ribazole (R05223, EC 2.7.8.26). Catalysed by adenosylcobinamide-GDP ribazoletransferase: cobS (PACID_08980).

## Cobalamin biosynthesis, aerobic, uroporphyrinogen III => precorrin 2 => cobyrinate a,c-diamide (module M00925, partly present)
Step 1: Uroporphyrinogen III <=> Precorrin 2. Reaction R03194 (cobA, PACID_27990), as in step 1 of module M00924.
Step 2: Precorrin 2 <=> Precorrin 3A. S-Adenosyl-L-methionine + Precorrin 2 <=> S-Adenosyl-L-homocysteine + Precorrin 3A + H+ (R03948, EC 2.1.1.130). Catalysed by precorrin-2/cobalt-factor-2 C20-methyltransferase: PACID_08810.
Step 3: Precorrin 3A <=> Precorrin 3B. Reaction R05217. No gene is listed for this step.
Step 4: Precorrin 3B <=> Precorrin 4. S-Adenosyl-L-methionine + Precorrin 3B <=> S-Adenosyl-L-homocysteine + Precorrin 4 (R05180, EC 2.1.1.131). Catalysed by cobalt-precorrin 5A hydrolase / cobalt-factor III methyltransferase / precorrin-3B C17-methyltransferase: cobJ.
Step 5: Precorrin 4 <=> Precorrin 5. S-Adenosyl-L-methionine + Precorrin 4 <=> S-Adenosyl-L-homocysteine + Precorrin 5 (R05181, EC 2.1.1.133). Catalysed by precorrin-4/cobalt-precorrin-4 C11-methyltransferase: PACID_08820.
Step 6: Precorrin 5 <=> Precorrin 6X. Precorrin 6X + Acetate + S-Adenosyl-L-homocysteine <=> Precorrin 5 + S-Adenosyl-L-methionine + H2O (R05219, EC 2.1.1.152). Catalysed by precorrin-6A synthase: PACID_13000.
Step 7: Precorrin 6X <=> Precorrin 6Y. Precorrin 6Y + NADP+ <=> Precorrin 6X + NADPH + H+ (R05150, EC 1.3.1.54). Catalysed by precorrin-6A/cobalt-precorrin-6A reductase: PACID_08950.
Step 8: Precorrin 6Y <=> Precorrin 8X. 2 S-Adenosyl-L-methionine + Precorrin 6Y <=> 2 S-Adenosyl-L-homocysteine + Precorrin 8X + CO2 (R05149, EC 2.1.1.132). Catalysed by precorrin-6B C5,15-methyltransferase / cobalt-precorrin-6B C5,C15-methyltransferase: cbiT.
Step 9: Precorrin 8X <=> Hydrogenobyrinate (R05177, EC 5.4.99.61). Catalysed by precorrin-8X/cobalt-precorrin-8 methylmutase: cobH.
Step 10: Hydrogenobyrinate <=> Hydrogenobyrinate a,c diamide. Hydrogenobyrinate + 2 L-Glutamine + 2 ATP + 2 H2O <=> Hydrogenobyrinate a,c diamide + 2 Orthophosphate + 2 L-Glutamate + 2 ADP (R05224, EC 6.3.5.9). Catalysed by cobyrinic acid a,c-diamide synthase: cobB.
Step 11: Hydrogenobyrinate a,c diamide <=> Cob(II)yrinate a,c diamide. Reaction R05227. No gene is listed for this step.

## Riboflavin biosynthesis, plants and bacteria, GTP => riboflavin/FMN/FAD (module M00125, partly present)
Step 1: GTP <=> 2,5-Diamino-6-(5-phospho-D-ribosylamino)pyrimidin-4(3H)-one. GTP + 4 H2O <=> Formate + 2,5-Diamino-6-(5-phospho-D-ribosylamino)pyrimidin-4(3H)-one + 2 Orthophosphate (R00425, EC 3.5.4.25). Catalysed by 3,4-dihydroxy 2-butanone 4-phosphate synthase / GTP cyclohydrolase II: ribB (PACID_24650).
Step 2: 2,5-Diamino-6-(5-phospho-D-ribosylamino)pyrimidin-4(3H)-one <=> 5-Amino-6-(5'-phosphoribosylamino)uracil. 2,5-Diamino-6-(5-phospho-D-ribosylamino)pyrimidin-4(3H)-one + H2O <=> 5-Amino-6-(5'-phosphoribosylamino)uracil + Ammonia (R03459, EC 3.5.4.26). Catalysed by diaminohydroxyphosphoribosylaminopyrimidine deaminase / 5-amino-6-(5-phosphoribosylamino)uracil reductase: ribD (PACID_24670).
Step 3: 5-Amino-6-(5'-phosphoribosylamino)uracil <=> 5-Amino-6-(5'-phospho-D-ribitylamino)uracil. 5-Amino-6-(5'-phospho-D-ribitylamino)uracil + NADP+ <=> 5-Amino-6-(5'-phosphoribosylamino)uracil + NADPH + H+ (R03458, EC 1.1.1.193). Catalysed by diaminohydroxyphosphoribosylaminopyrimidine deaminase / 5-amino-6-(5-phosphoribosylamino)uracil reductase: ribD.
Step 4: 5-Amino-6-(5'-phospho-D-ribitylamino)uracil <=> 5-Amino-6-(1-D-ribitylamino)uracil. Reaction R07280. No gene is listed for this step.
Step 5: New starting compound: D-Ribulose 5-phosphate <=> L-3,4-Dihydroxybutan-2-one 4-phosphate. D-Ribulose 5-phosphate <=> L-3,4-Dihydroxybutan-2-one 4-phosphate + Formate (R07281, EC 4.1.99.12). Catalysed by 3,4-dihydroxy 2-butanone 4-phosphate synthase / GTP cyclohydrolase II: ribB.
Step 6: 5-Amino-6-(1-D-ribitylamino)uracil + L-3,4-Dihydroxybutan-2-one 4-phosphate <=> 6,7-Dimethyl-8-(D-ribityl)lumazine. 5-Amino-6-(1-D-ribitylamino)uracil + L-3,4-Dihydroxybutan-2-one 4-phosphate <=> 6,7-Dimethyl-8-(D-ribityl)lumazine + 2 H2O + Orthophosphate (R04457, EC 2.5.1.78). Catalysed by 6,7-dimethyl-8-ribityllumazine synthase: risB (PACID_24640).
Step 7: 6,7-Dimethyl-8-(D-ribityl)lumazine <=> Riboflavin. 2 6,7-Dimethyl-8-(D-ribityl)lumazine <=> Riboflavin + 5-Amino-6-(1-D-ribitylamino)uracil (R00066, EC 2.5.1.9). Catalysed by riboflavin synthase: PACID_24660.
Step 8: Riboflavin <=> FMN. ATP + Riboflavin <=> ADP + FMN (R00549, EC 2.7.1.26). Catalysed by riboflavin kinase / FMN adenylyltransferase: ribF (PACID_21700).
Step 9: FMN <=> FAD. ATP + FMN <=> Diphosphate + FAD (R00161, EC 2.7.7.2). Catalysed by riboflavin kinase / FMN adenylyltransferase: ribF.

## Deoxyribonucleotide biosynthesis, ADP/GDP/CDP/UDP => dATP/dGTP/dCTP/dUTP (module M00053, partly present)
Step 1: ADP <=> dADP. dADP + Thioredoxin disulfide + H2O <=> Thioredoxin + ADP (R02017, EC 1.17.4.1). Catalysed by ribonucleoside-diphosphate reductase alpha chain: PACID_16010.
Step 2: dADP <=> dATP. ATP + dADP <=> ADP + dATP (R01137, EC 2.7.4.6). Catalysed by nucleoside-diphosphate kinase: PACID_13260.
Step 3: New starting compound: GDP <=> dGDP. dGDP + Thioredoxin disulfide + H2O <=> GDP + Thioredoxin (R02019, EC 1.17.4.1). Catalysed by ribonucleoside-diphosphate reductase alpha chain: PACID_16010.
Step 4: dGDP <=> dGTP. ATP + dGDP <=> ADP + dGTP (R01857, EC 2.7.4.6). Catalysed by nucleoside-diphosphate kinase: PACID_13260.
Step 5: New starting compound: CDP <=> dCDP. dCDP + Thioredoxin disulfide + H2O <=> Thioredoxin + CDP (R02024, EC 1.17.4.1). Catalysed by ribonucleoside-diphosphate reductase alpha chain: PACID_16010.
Step 6: dCDP <=> dCTP. ATP + dCDP <=> ADP + dCTP (R02326, EC 2.7.4.6). Catalysed by nucleoside-diphosphate kinase: PACID_13260.
Step 7: New starting compound: UDP <=> dUDP. dUDP + Thioredoxin disulfide + H2O <=> Thioredoxin + UDP (R02018, EC 1.17.4.1). Catalysed by ribonucleoside-diphosphate reductase alpha chain: PACID_16010.
Step 8: dUDP <=> dUTP. ATP + dUDP <=> ADP + dUTP (R02331, EC 2.7.4.6). Catalysed by nucleoside-diphosphate kinase: PACID_13260.

## C5 isoprenoid biosynthesis, non-mevalonate pathway (module M00096, partly present)
Step 1: D-Glyceraldehyde 3-phosphate + Pyruvate <=> 1-Deoxy-D-xylulose 5-phosphate. Pyruvate + D-Glyceraldehyde 3-phosphate <=> 1-Deoxy-D-xylulose 5-phosphate + CO2 (R05636, EC 2.2.1.7). Catalysed by 1-deoxy-D-xylulose-5-phosphate synthase: dxs (PACID_16340).
